D-Arginine and D-ornithine metabolism in [Bacteroides] pectinophilus (metagenomic species pangenome msp_0376)
Subsystem of Gut microbiome atlas model msp_0376, a genome-scale metabolic model of [Bacteroides] pectinophilus (metagenomic species pangenome msp_0376). It holds 3 reactions.
The model file names no subsystems; reactions are grouped by the subsystem or pathway that their identifiers have in BiGG, VMH, KEGG or MetaCyc, so a group may be only a fragment of its pathway.

reaction | equation | compartment | EC | gene rule | PMID
D-threo-2,4-diaminopentanoate:NADP+ oxidoreductase(phosphorylating) | H2O + NADP + 2,4-Diaminopentanoate <=> NADPH + NH3 + H+ + 2-Amino-4-oxopentanoate | cytosol | 1.2.1.12, 1.4.1.12 | - | -
D-Ornithine:2-oxoglutarate aminotransferase | D-Ornithine + 2-Oxo acid <=> H+ + 2-Oxo-5-aminovalerate + D-Amino acid | cytosol | 2.6.1.21 | - | -
D-Arginine:2-oxoglutarate aminotransferase | D-Arginine + 2-Oxo acid <=> H+ + 2-Oxo-5-guanidinopentanoate + D-Amino acid | cytosol | 2.6.1.21 | - | -